Pathway: Metabolic pathways - Bifidobacterium bifidum BGN4 (part 2 of 4)
KEGG pathway bbf01100
Organism: Bifidobacterium bifidum BGN4 (Prokaryotes > Bacteria > Actinomycetota > Bifidobacterium)
The steps and any description are KEGG's general ones. This genome's genes are matched to them by orthology.

Phosphate acetyltransferase-acetate kinase pathway, acetyl-CoA => acetate (module M00579, complete in this genome)
2) Acetyl phosphate <=> Acetate. ATP + Acetate <=> ADP + Acetyl phosphate (R00315, EC 2.7.2.1). Catalysed by acetate kinase: ackA (BBB_0753).

Tetrahydrofolate biosynthesis, GTP => THF (module M00126, partly present)
1) GTP <=> Formamidopyrimidine nucleoside triphosphate. GTP + H2O <=> Formamidopyrimidine nucleoside triphosphate (R00428, EC 3.5.4.16). Catalysed by GTP cyclohydrolase IA: folE (BBB_1420).
2) Formamidopyrimidine nucleoside triphosphate <=> 2,5-Diaminopyrimidine nucleoside triphosphate. Formamidopyrimidine nucleoside triphosphate + H2O <=> 2,5-Diaminopyrimidine nucleoside triphosphate + Formate (R05046, EC 3.5.4.16). Catalysed by GTP cyclohydrolase IA: folE.
3) 2,5-Diaminopyrimidine nucleoside triphosphate <=> 2,5-Diamino-6-(5'-triphosphoryl-3',4'-trihydroxy-2'-oxopentyl)-amino-4-oxopyrimidine (R05048, EC 3.5.4.16). Catalysed by GTP cyclohydrolase IA: folE.
4) 2,5-Diamino-6-(5'-triphosphoryl-3',4'-trihydroxy-2'-oxopentyl)-amino-4-oxopyrimidine <=> 7,8-Dihydroneopterin 3'-triphosphate. 7,8-Dihydroneopterin 3'-triphosphate + H2O <=> 2,5-Diamino-6-(5'-triphosphoryl-3',4'-trihydroxy-2'-oxopentyl)-amino-4-oxopyrimidine (R04639, EC 3.5.4.16). Catalysed by GTP cyclohydrolase IA: folE.
5) 7,8-Dihydroneopterin 3'-triphosphate <=> Dihydroneopterin phosphate. Reaction R04638. No gene is listed for this step.
6) Dihydroneopterin phosphate <=> 7,8-Dihydroneopterin. Reaction R04621. No gene is listed for this step.
  Alternative to steps 5-6: 7,8-Dihydroneopterin 3'-triphosphate <=> 7,8-Dihydroneopterin. 7,8-Dihydroneopterin 3'-triphosphate + 3 H2O <=> 7,8-Dihydroneopterin + 3 Orthophosphate (R04620, EC 3.1.3.1). Catalysed by alkaline phosphatase: phoA (BBB_1797).
7) 7,8-Dihydroneopterin <=> 6-(Hydroxymethyl)-7,8-dihydropterin. 7,8-Dihydroneopterin <=> Glycolaldehyde + 6-(Hydroxymethyl)-7,8-dihydropterin (R03504, EC 4.1.2.25). Catalysed by dihydroneopterin aldolase / 2-amino-4-hydroxy-6-hydroxymethyldihydropteridine diphosphokinase: folK (BBB_1418).
8) 6-(Hydroxymethyl)-7,8-dihydropterin <=> 6-Hydroxymethyl-7,8-dihydropterin diphosphate. ATP + 6-(Hydroxymethyl)-7,8-dihydropterin <=> AMP + 6-Hydroxymethyl-7,8-dihydropterin diphosphate (R03503, EC 2.7.6.3). Catalysed by dihydroneopterin aldolase / 2-amino-4-hydroxy-6-hydroxymethyldihydropteridine diphosphokinase: folK.
9) From the product of step 7: 6-(Hydroxymethyl)-7,8-dihydropterin <=> Dihydropteroate. 6-(Hydroxymethyl)-7,8-dihydropterin + 4-Aminobenzoate <=> Dihydropteroate + H2O (R03066, EC 2.5.1.15). Catalysed by dihydropteroate synthase: folP (BBB_1419).
10) From the product of step 8: 6-Hydroxymethyl-7,8-dihydropterin diphosphate <=> Dihydropteroate. 6-Hydroxymethyl-7,8-dihydropterin diphosphate + 4-Aminobenzoate <=> Diphosphate + Dihydropteroate (R03067, EC 2.5.1.15). Catalysed by dihydropteroate synthase: folP.
11) Dihydropteroate <=> Dihydrofolate. ATP + Dihydropteroate + L-Glutamate <=> ADP + Orthophosphate + Dihydrofolate (R02237, EC 6.3.2.12, 6.3.2.17). Catalysed by dihydrofolate synthase / folylpolyglutamate synthase: folC (BBB_0555).
12) Dihydrofolate <=> Tetrahydrofolate. Tetrahydrofolate + NAD+ <=> Dihydrofolate + NADH + H+ (R00936, EC 1.5.1.3). Catalysed by dihydrofolate reductase: folA (BBB_1459). Alternatively: Tetrahydrofolate + NADP+ <=> Dihydrofolate + NADPH + H+ (R00939, EC 1.5.1.3). Catalysed by dihydrofolate reductase: folA.

Citrate cycle (TCA cycle, Krebs cycle) (module M00009, partly present)
1) Acetyl-CoA + Oxaloacetate <=> Citrate. Reaction R00351 (gltA), as in step 1 of module M00010.
2) Citrate <=> Isocitrate. Reaction R01325 (acnA), as in step 2 of module M00010. Then: Reaction R01900 (acnA), as in step 2 of module M00010. Alternatively: Reaction R01324 (acnA), as in step 2 of module M00010.
3) Isocitrate <=> 2-Oxoglutarate. Reaction R01899 (BBB_1002), as in step 3 of module M00010. Then: Reaction R00268 (BBB_1002), as in step 3 of module M00010. Alternatively: Reaction R00267 (BBB_1002), as in step 3 of module M00010.
4) 2-Oxoglutarate + Enzyme N6-(lipoyl)lysine => [Dihydrolipoyllysine-residue succinyltransferase] S-succinyldihydrolipoyllysine. Reaction R00621 then R03316 or R01700. No gene is listed for this step.
5) [Dihydrolipoyllysine-residue succinyltransferase] S-succinyldihydrolipoyllysine => Succinyl-CoA + Enzyme N6-(dihydrolipoyl)lysine. Reaction R02570. No gene is listed for this step.
6) Enzyme N6-(dihydrolipoyl)lysine <=> Enzyme N6-(lipoyl)lysine. Enzyme N6-(dihydrolipoyl)lysine + NAD+ <=> Enzyme N6-(lipoyl)lysine + NADH + H+ (R07618, EC 1.8.1.4). Catalysed by dihydrolipoyl dehydrogenase: lpdA (BBB_0682).
7) Succinyl-CoA <=> Succinate. ATP + Succinate + CoA <=> ADP + Orthophosphate + Succinyl-CoA (R00405, EC 6.2.1.5). Catalysed by succinyl-CoA synthetase alpha subunit: sucD (BBB_0934); succinyl-CoA synthetase beta subunit: sucC (BBB_0935).
8) Succinate <=> Fumarate. Quinone + Succinate <=> Hydroquinone + Fumarate (R02164, EC 1.3.5.1). Catalysed by succinate dehydrogenase flavoprotein subunit: sdhA (BBB_1153); succinate dehydrogenase iron-sulfur subunit: frdB (BBB_1158).
9) Fumarate <=> (S)-Malate. Reaction R01082. No gene is listed for this step.
10) (S)-Malate <=> Oxaloacetate. Reaction R00342 or R00361. No gene is listed for this step.

Reductive pentose phosphate cycle (Calvin cycle) (module M00165, partly present)
1) CO2 + D-Ribulose 1,5-bisphosphate <=> 3-Phospho-D-glycerate. Reaction R00024. No gene is listed for this step.
2) 3-Phospho-D-glycerate <=> 3-Phospho-D-glyceroyl phosphate. Reaction R01512 (pgk), as in step 3 of module M00002.
3) 3-Phospho-D-glyceroyl phosphate <=> D-Glyceraldehyde 3-phosphate. Reaction R01061 (gap), as in step 2 of module M00002.
4) D-Glyceraldehyde 3-phosphate <=> Glycerone phosphate. Reaction R01015 (tpiA), as in step 1 of module M00002.
5) D-Glyceraldehyde 3-phosphate + Glycerone phosphate <=> D-Fructose 1,6-bisphosphate. D-Fructose 1,6-bisphosphate <=> Glycerone phosphate + D-Glyceraldehyde 3-phosphate (R01068, EC 4.1.2.13). Catalysed by fructose-bisphosphate aldolase, class II: fbaA (BBB_0133).
6) D-Fructose 1,6-bisphosphate <=> D-Fructose 6-phosphate. Reaction R00762. No gene is listed for this step.
7) D-Fructose 6-phosphate + D-Glyceraldehyde 3-phosphate <=> D-Erythrose 4-phosphate + D-Xylulose 5-phosphate. Reaction R01067 (tkt), as in step 8 of module M00004.
8) D-Erythrose 4-phosphate + Glycerone phosphate <=> Sedoheptulose 1,7-bisphosphate. Sedoheptulose 1,7-bisphosphate <=> Glycerone phosphate + D-Erythrose 4-phosphate (R01829, EC 4.1.2.13). Catalysed by fructose-bisphosphate aldolase, class II: fbaA.
9) From the product of step 7: D-Erythrose 4-phosphate + D-Fructose 6-phosphate <=> Sedoheptulose 7-phosphate + D-Glyceraldehyde 3-phosphate. Reaction R08575 (tal), as in step 7 of module M00004.
10) From the product of step 8: Sedoheptulose 1,7-bisphosphate <=> Sedoheptulose 7-phosphate. Reaction R01845. No gene is listed for this step.
11) Sedoheptulose 7-phosphate + D-Glyceraldehyde 3-phosphate <=> D-Ribose 5-phosphate + D-Xylulose 5-phosphate. Reaction R01641 (tkt), as in step 6 of module M00004.
12) D-Ribose 5-phosphate <=> D-Ribulose 5-phosphate. Reaction R01056 (rpiA), as in step 5 of module M00004.
13) From the product of step 11: D-Xylulose 5-phosphate <=> D-Ribulose 5-phosphate. Reaction R01529 (rpe), as in step 4 of module M00004.
14) D-Ribulose 5-phosphate <=> D-Ribulose 1,5-bisphosphate. Reaction R01523. No gene is listed for this step.

Histidine biosynthesis, PRPP => histidine (module M00026, partly present)
1) 5-Phospho-alpha-D-ribose 1-diphosphate <=> 1-(5-Phospho-D-ribosyl)-ATP. 1-(5-Phospho-D-ribosyl)-ATP + Diphosphate <=> ATP + 5-Phospho-alpha-D-ribose 1-diphosphate (R01071, EC 2.4.2.17). Catalysed by ATP phosphoribosyltransferase: hisG (BBB_0922).
2) 1-(5-Phospho-D-ribosyl)-ATP <=> Phosphoribosyl-AMP. 1-(5-Phospho-D-ribosyl)-ATP + H2O <=> Phosphoribosyl-AMP + Diphosphate (R04035, EC 3.6.1.31). Catalysed by phosphoribosyl-ATP pyrophosphohydrolase: hisE (BBB_0923).
3) Phosphoribosyl-AMP <=> 5-(5-Phospho-D-ribosylaminoformimino)-1-(5-phosphoribosyl)-imidazole-4-carboxamide. Phosphoribosyl-AMP + H2O <=> 5-(5-Phospho-D-ribosylaminoformimino)-1-(5-phosphoribosyl)-imidazole-4-carboxamide (R04037, EC 3.5.4.19). Catalysed by phosphoribosyl-AMP cyclohydrolase: hisI (BBB_0988).
4) 5-(5-Phospho-D-ribosylaminoformimino)-1-(5-phosphoribosyl)-imidazole-4-carboxamide <=> N-(5'-Phospho-D-1'-ribulosylformimino)-5-amino-1-(5''-phospho-D-ribosyl)-4-imidazolecarboxamide (R04640, EC 5.3.1.16). Catalysed by phosphoribosyl isomerase A: BBB_0510.
5) N-(5'-Phospho-D-1'-ribulosylformimino)-5-amino-1-(5''-phospho-D-ribosyl)-4-imidazolecarboxamide <=> D-erythro-1-(Imidazol-4-yl)glycerol 3-phosphate. N-(5'-Phospho-D-1'-ribulosylformimino)-5-amino-1-(5''-phospho-D-ribosyl)-4-imidazolecarboxamide + L-Glutamine <=> D-erythro-1-(Imidazol-4-yl)glycerol 3-phosphate + 1-(5'-Phosphoribosyl)-5-amino-4-imidazolecarboxamide + L-Glutamate (R04558, EC 4.3.2.10). Catalysed by imidazole glycerol-phosphate synthase subunit HisF: hisF (BBB_0989); imidazole glycerol-phosphate synthase subunit HisH: hisH (BBB_0509).
6) D-erythro-1-(Imidazol-4-yl)glycerol 3-phosphate <=> 3-(Imidazol-4-yl)-2-oxopropyl phosphate. D-erythro-1-(Imidazol-4-yl)glycerol 3-phosphate <=> 3-(Imidazol-4-yl)-2-oxopropyl phosphate + H2O (R03457, EC 4.2.1.19). Catalysed by imidazoleglycerol-phosphate dehydratase: hisB (BBB_0507).
7) 3-(Imidazol-4-yl)-2-oxopropyl phosphate <=> L-Histidinol phosphate. L-Histidinol phosphate + 2-Oxoglutarate <=> 3-(Imidazol-4-yl)-2-oxopropyl phosphate + L-Glutamate (R03243, EC 2.6.1.9). Catalysed by histidinol-phosphate aminotransferase: hisC (BBB_0506).
8) L-Histidinol phosphate <=> L-Histidinol. Reaction R03013. No gene is listed for this step.
9) L-Histidinol <=> L-Histidinal. L-Histidinol + NAD+ <=> L-Histidinal + NADH + H+ (R03012, EC 1.1.1.23). Catalysed by histidinol dehydrogenase: hisD (BBB_0505).
10) L-Histidinal <=> L-Histidine. L-Histidinal + H2O + NAD+ <=> L-Histidine + NADH + H+ (R01163, EC 1.1.1.23). Catalysed by histidinol dehydrogenase: hisD.

C5 isoprenoid biosynthesis, non-mevalonate pathway (module M00096, partly present)
1) D-Glyceraldehyde 3-phosphate + Pyruvate <=> 1-Deoxy-D-xylulose 5-phosphate. Pyruvate + D-Glyceraldehyde 3-phosphate <=> 1-Deoxy-D-xylulose 5-phosphate + CO2 (R05636, EC 2.2.1.7). Catalysed by 1-deoxy-D-xylulose-5-phosphate synthase: dxs (BBB_1312).
2) 1-Deoxy-D-xylulose 5-phosphate <=> 2-C-Methyl-D-erythritol 4-phosphate. 2-C-Methyl-D-erythritol 4-phosphate + NADP+ <=> 1-Deoxy-D-xylulose 5-phosphate + NADPH + H+ (R05688, EC 1.1.1.267). Catalysed by 1-deoxy-D-xylulose-5-phosphate reductoisomerase: dxr (BBB_0483).
3) 2-C-Methyl-D-erythritol 4-phosphate <=> 4-(Cytidine 5'-diphospho)-2-C-methyl-D-erythritol. 2-C-Methyl-D-erythritol 4-phosphate + CTP <=> 4-(Cytidine 5'-diphospho)-2-C-methyl-D-erythritol + Diphosphate (R05633, EC 2.7.7.60). Catalysed by 2-C-methyl-D-erythritol 4-phosphate cytidylyltransferase: ispD (BBB_1594).
4) 4-(Cytidine 5'-diphospho)-2-C-methyl-D-erythritol <=> 2-Phospho-4-(cytidine 5'-diphospho)-2-C-methyl-D-erythritol. 4-(Cytidine 5'-diphospho)-2-C-methyl-D-erythritol + ATP <=> 2-Phospho-4-(cytidine 5'-diphospho)-2-C-methyl-D-erythritol + ADP (R05634, EC 2.7.1.148). Catalysed by 4-diphosphocytidyl-2-C-methyl-D-erythritol kinase: ispE (BBB_1828).
5) 2-Phospho-4-(cytidine 5'-diphospho)-2-C-methyl-D-erythritol <=> 2-C-Methyl-D-erythritol 2,4-cyclodiphosphate. 2-Phospho-4-(cytidine 5'-diphospho)-2-C-methyl-D-erythritol <=> 2-C-Methyl-D-erythritol 2,4-cyclodiphosphate + CMP (R05637, EC 4.6.1.12). Catalysed by 2-C-methyl-D-erythritol 2,4-cyclodiphosphate synthase: ispF (BBB_0733).
6) 2-C-Methyl-D-erythritol 2,4-cyclodiphosphate <=> 1-Hydroxy-2-methyl-2-butenyl 4-diphosphate. 2-C-Methyl-D-erythritol 2,4-cyclodiphosphate + 2 Reduced ferredoxin <=> 1-Hydroxy-2-methyl-2-butenyl 4-diphosphate + H2O + 2 Oxidized ferredoxin (R08689, EC 1.17.7.1). Catalysed by (E)-4-hydroxy-3-methylbut-2-enyl-diphosphate synthase: ispG (BBB_0484). Alternatively: 1-Hydroxy-2-methyl-2-butenyl 4-diphosphate + H2O + Oxidized flavodoxin <=> 2-C-Methyl-D-erythritol 2,4-cyclodiphosphate + Reduced flavodoxin (R10859, EC 1.17.7.3). Catalysed by (E)-4-hydroxy-3-methylbut-2-enyl-diphosphate synthase: ispG.
7) 1-Hydroxy-2-methyl-2-butenyl 4-diphosphate <=> Isopentenyl diphosphate. 1-Hydroxy-2-methyl-2-butenyl 4-diphosphate + 2 Reduced ferredoxin + 2 H+ <=> Isopentenyl diphosphate + 2 Oxidized ferredoxin + H2O (R05884, EC 1.17.7.4). Catalysed by 4-hydroxy-3-methylbut-2-en-1-yl diphosphate reductase: ispH (BBB_0567).
8) Isopentenyl diphosphate <=> Dimethylallyl diphosphate. Reaction R01123. No gene is listed for this step.

Shikimate pathway, phosphoenolpyruvate + erythrose-4P => chorismate (module M00022, partly present)
1) Phosphoenolpyruvate + D-Erythrose 4-phosphate <=> 2-Dehydro-3-deoxy-D-arabino-heptonate 7-phosphate. Phosphoenolpyruvate + D-Erythrose 4-phosphate + H2O <=> 2-Dehydro-3-deoxy-D-arabino-heptonate 7-phosphate + Orthophosphate (R01826, EC 2.5.1.54). Catalysed by 3-deoxy-7-phosphoheptulonate synthase: BBB_1586, BBB_1589.
2) 2-Dehydro-3-deoxy-D-arabino-heptonate 7-phosphate <=> 3-Dehydroquinate. 2-Dehydro-3-deoxy-D-arabino-heptonate 7-phosphate <=> 3-Dehydroquinate + Orthophosphate (R03083, EC 4.2.3.4). Catalysed by shikimate kinase / 3-dehydroquinate synthase: aroB (BBB_0810).
3) 3-Dehydroquinate <=> 3-Dehydroshikimate. 3-Dehydroquinate <=> 3-Dehydroshikimate + H2O (R03084, EC 4.2.1.10). Catalysed by 3-dehydroquinate dehydratase II: aroQ (BBB_0811).
4) 3-Dehydroshikimate <=> Shikimate. Reaction R02413. No gene is listed for this step.
5) Shikimate <=> Shikimate 3-phosphate. ATP + Shikimate <=> ADP + Shikimate 3-phosphate (R02412, EC 2.7.1.71). Catalysed by shikimate kinase / 3-dehydroquinate synthase: aroB.
6) Shikimate 3-phosphate <=> 5-O-(1-Carboxyvinyl)-3-phosphoshikimate. Phosphoenolpyruvate + Shikimate 3-phosphate <=> Orthophosphate + 5-O-(1-Carboxyvinyl)-3-phosphoshikimate (R03460, EC 2.5.1.19). Catalysed by 3-phosphoshikimate 1-carboxyvinyltransferase: aroA (BBB_0752).
7) 5-O-(1-Carboxyvinyl)-3-phosphoshikimate <=> Chorismate. 5-O-(1-Carboxyvinyl)-3-phosphoshikimate <=> Chorismate + Orthophosphate (R01714, EC 4.2.3.5). Catalysed by chorismate synthase: aroC (BBB_0809).

UDP-MurNAc biosynthesis, Fru-6P => UDP-MurNAc (module M00995, partly present)
1) D-Fructose 6-phosphate <=> D-Glucosamine 6-phosphate. Reaction R00768. No gene is listed for this step.
2) D-Glucosamine 6-phosphate <=> alpha-D-Glucosamine 1-phosphate. alpha-D-Glucosamine 1-phosphate <=> D-Glucosamine 6-phosphate (R02060, EC 5.4.2.10). Catalysed by phosphoglucosamine mutase: glmM (BBB_0417).
3) alpha-D-Glucosamine 1-phosphate <=> N-Acetyl-alpha-D-glucosamine 1-phosphate. Acetyl-CoA + alpha-D-Glucosamine 1-phosphate <=> CoA + N-Acetyl-alpha-D-glucosamine 1-phosphate (R05332, EC 2.3.1.157). Catalysed by bifunctional UDP-N-acetylglucosamine pyrophosphorylase / glucosamine-1-phosphate N-acetyltransferase: glmU (BBB_1052).
4) N-Acetyl-alpha-D-glucosamine 1-phosphate <=> UDP-N-acetyl-alpha-D-glucosamine. UTP + N-Acetyl-alpha-D-glucosamine 1-phosphate <=> Diphosphate + UDP-N-acetyl-alpha-D-glucosamine (R00416, EC 2.7.7.23). Catalysed by bifunctional UDP-N-acetylglucosamine pyrophosphorylase / glucosamine-1-phosphate N-acetyltransferase: glmU.
5) UDP-N-acetyl-alpha-D-glucosamine <=> UDP-N-acetyl-3-(1-carboxyvinyl)-D-glucosamine. Phosphoenolpyruvate + UDP-N-acetyl-alpha-D-glucosamine <=> UDP-N-acetyl-3-(1-carboxyvinyl)-D-glucosamine + Orthophosphate (R00660, EC 2.5.1.7). Catalysed by UDP-N-acetylglucosamine 1-carboxyvinyltransferase: murA (BBB_0198).
6) UDP-N-acetyl-3-(1-carboxyvinyl)-D-glucosamine <=> UDP-N-acetylmuramate. UDP-N-acetylmuramate + NAD+ <=> UDP-N-acetyl-3-(1-carboxyvinyl)-D-glucosamine + NADH + H+ (R03191, EC 1.3.1.98). Catalysed by UDP-N-acetylmuramate dehydrogenase: murB (BBB_1556). Alternatively: UDP-N-acetylmuramate + NADP+ <=> UDP-N-acetyl-3-(1-carboxyvinyl)-D-glucosamine + NADPH + H+ (R03192, EC 1.3.1.98). Catalysed by UDP-N-acetylmuramate dehydrogenase: murB.

Deoxyribonucleotide biosynthesis, ADP/GDP/CDP/UDP => dATP/dGTP/dCTP/dUTP (module M00053, partly present)
1) ADP <=> dADP. dADP + Thioredoxin disulfide + H2O <=> Thioredoxin + ADP (R02017, EC 1.17.4.1). Catalysed by ribonucleoside-diphosphate reductase alpha chain: BBB_1601; ribonucleoside-diphosphate reductase beta chain: nrdF (BBB_1602).
2) dADP <=> dATP. Reaction R01137. No gene is listed for this step.
3) New starting compound: GDP <=> dGDP. dGDP + Thioredoxin disulfide + H2O <=> GDP + Thioredoxin (R02019, EC 1.17.4.1). Catalysed by ribonucleoside-diphosphate reductase alpha chain: BBB_1601; ribonucleoside-diphosphate reductase beta chain: nrdF.
4) dGDP <=> dGTP. Reaction R01857. No gene is listed for this step.
5) New starting compound: CDP <=> dCDP. dCDP + Thioredoxin disulfide + H2O <=> Thioredoxin + CDP (R02024, EC 1.17.4.1). Catalysed by ribonucleoside-diphosphate reductase alpha chain: BBB_1601; ribonucleoside-diphosphate reductase beta chain: nrdF.
6) dCDP <=> dCTP. Reaction R02326. No gene is listed for this step.
7) New starting compound: UDP <=> dUDP. dUDP + Thioredoxin disulfide + H2O <=> Thioredoxin + UDP (R02018, EC 1.17.4.1). Catalysed by ribonucleoside-diphosphate reductase alpha chain: BBB_1601; ribonucleoside-diphosphate reductase beta chain: nrdF.
8) dUDP <=> dUTP. Reaction R02331. No gene is listed for this step.

Fatty acid biosynthesis, initiation (module M00082, partly present)
1) Acetyl-CoA <=> Malonyl-CoA. ATP + Acetyl-CoA + HCO3- <=> ADP + Orthophosphate + Malonyl-CoA (R00742, EC 6.4.1.2). Catalysed by acetyl-CoA/propionyl-CoA/long-chain acyl-CoA carboxylase, biotin carboxylase, biotin carboxyl carrier protein: bccA (BBB_1616).
2) Malonyl-CoA <=> Malonyl-[acyl-carrier protein]. Malonyl-CoA + Acyl-carrier protein <=> CoA + Malonyl-[acyl-carrier protein] (R01626, EC 2.3.1.-). Catalysed by fatty acid synthase, bacteria type: fas.
3) From the substrate of step 1: Acetyl-CoA <=> Acetyl-[acyl-carrier protein]. Acetyl-CoA + Acyl-carrier protein <=> CoA + Acetyl-[acyl-carrier protein] (R01624, EC 2.3.1.-). Catalysed by fatty acid synthase, bacteria type: fas.
4) Acetyl-[acyl-carrier protein] + Malonyl-[acyl-carrier protein] <=> Acetoacetyl-[acp]. Reaction R04355 (fas), as in step 1 of module M00083.

Pyrimidine deoxyribonucleotide biosynthesis, UDP => dTTP (module M00938, partly present)
1) UDP <=> dUDP. Reaction R02018 (BBB_1601, nrdF), as in step 7 of module M00053.
2) dUDP <=> dUTP. Reaction R02331. No gene is listed for this step.
3) dUTP <=> dUMP. dUTP + H2O <=> dUMP + Diphosphate (R02100, EC 3.6.1.23). Catalysed by dUTP diphosphatase: dut (BBB_1229).
4) dUMP <=> dTMP. dUMP + 5,10-Methylenetetrahydrofolate <=> Dihydrofolate + dTMP (R02101, EC 2.1.1.45). Catalysed by thymidylate synthase: thyA (BBB_1460).
5) dTMP <=> dTDP. ATP + dTMP <=> ADP + dTDP (R02094, EC 2.7.4.9). Catalysed by dTMP kinase: tmk (BBB_1735).
6) dTDP <=> dTTP. Reaction R02093. No gene is listed for this step.

Adenine ribonucleotide degradation, AMP => Urate (module M00958, partly present)
1) AMP <=> IMP. Reaction R00181. No gene is listed for this step.
2) IMP <=> Inosine. IMP + H2O <=> Inosine + Orthophosphate (R01126, EC 3.1.3.5). Catalysed by 5'-nucleotidase: BBB_1489.
3) From the substrate of step 1: AMP <=> Adenosine. AMP + H2O <=> Adenosine + Orthophosphate (R00183, EC 3.1.3.5). Catalysed by 5'-nucleotidase: BBB_1489.
4) Adenosine <=> Inosine. Adenosine + H2O <=> Inosine + Ammonia (R01560, EC 3.5.4.4). Catalysed by purine-nucleoside/S-methyl-5'-thioadenosine phosphorylase / adenosine deaminase: BBB_1595.
5) Inosine <=> Hypoxanthine. Inosine + Orthophosphate <=> Hypoxanthine + alpha-D-Ribose 1-phosphate (R01863, EC 2.4.2.1). Catalysed by purine-nucleoside/S-methyl-5'-thioadenosine phosphorylase / adenosine deaminase: BBB_1595.
6) Hypoxanthine <=> Xanthine. Reaction R01768 or R01769. No gene is listed for this step.
7) Xanthine <=> Urate. Reaction R02103 or R02107. No gene is listed for this step.

Galactofuranan biosynthesis, decaprenyl phosphate + UDP-GlcNAc (+ dTDP-Rha/UDP-Galf) => GL-5 (module M00888, partly present)
1) Decaprenol phosphate + UDP-N-acetyl-D-glucosamine <=> GlcNAc-pyrophosphoryldecaprenol. UDP-N-acetyl-D-glucosamine + Decaprenol phosphate <=> UMP + GlcNAc-pyrophosphoryldecaprenol (R12075, EC 2.7.8.35). Catalysed by UDP-GlcNAc:undecaprenyl-phosphate/decaprenyl-phosphate GlcNAc-1-phosphate transferase: rfe (BBB_1374).
2) GlcNAc-pyrophosphoryldecaprenol + dTDP-L-rhamnose <=> Rhamnosyl-N-acetyl-glucosaminyl-decaprenyl diphosphate. Reaction R12077. No gene is listed for this step.
3) Rhamnosyl-N-acetyl-glucosaminyl-decaprenyl diphosphate + UDP-alpha-D-galactofuranose <=> Glycolipid 3. UDP-alpha-D-galactofuranose + Rhamnosyl-N-acetyl-glucosaminyl-decaprenyl diphosphate <=> UDP + Glycolipid 3 (R12078, EC 2.4.1.287). Catalysed by rhamnopyranosyl-N-acetylglucosaminyl-diphospho-decaprenol beta-1,3/1,4-galactofuranosyltransferase: ywdF (BBB_1766).
4) Glycolipid 3 <=> Glycolipid 4. UDP-alpha-D-galactofuranose + Glycolipid 3 <=> UDP + Glycolipid 4 (R12079, EC 2.4.1.287). Catalysed by rhamnopyranosyl-N-acetylglucosaminyl-diphospho-decaprenol beta-1,3/1,4-galactofuranosyltransferase: ywdF.
5) Glycolipid 4 <=> Glycolipid 5. UDP-alpha-D-galactofuranose + Glycolipid 4 <=> UDP + Glycolipid 5 (R12080, EC 2.4.1.288). Catalysed by galactofuranosylgalactofuranosylrhamnosyl-N-acetylglucosaminyl-diphospho-decaprenol beta-1,5/1,6-galactofuranosyltransferase: glfT (BBB_0064).

Phenylalanine biosynthesis, chorismate => phenylpyruvate => phenylalanine (module M00024, partly present)
1) Chorismate <=> Prephenate (R01715, EC 5.4.99.5). Catalysed by chorismate mutase: BBB_1665; chorismate mutase / prephenate dehydratase: pheA (BBB_0589).
2) Prephenate <=> Phenylpyruvate. Prephenate <=> Phenylpyruvate + H2O + CO2 (R01373, EC 4.2.1.51). Catalysed by chorismate mutase / prephenate dehydratase: pheA.
3) Phenylpyruvate <=> L-Phenylalanine. L-Phenylalanine + 2-Oxoglutarate <=> Phenylpyruvate + L-Glutamate (R00694, EC 2.6.1.1, 2.6.1.9). Catalysed by aspartate aminotransferase: aspC (BBB_0239); histidinol-phosphate aminotransferase: hisC; aspartate aminotransferase: patA (BBB_0274).

Tyrosine biosynthesis, chorismate => HPP => tyrosine (module M00025, partly present)
1) Chorismate <=> Prephenate. Reaction R01715 (BBB_1665, pheA), as in step 1 of module M00024.
2) Prephenate <=> 3-(4-Hydroxyphenyl)pyruvate. Prephenate + NAD+ <=> 3-(4-Hydroxyphenyl)pyruvate + CO2 + NADH + H+ (R01728, EC 1.3.1.12). Catalysed by prephenate dehydrogenase: tyrA (BBB_0590).
3) 3-(4-Hydroxyphenyl)pyruvate <=> L-Tyrosine. L-Tyrosine + 2-Oxoglutarate <=> 3-(4-Hydroxyphenyl)pyruvate + L-Glutamate (R00734, EC 2.6.1.1, 2.6.1.9). Catalysed by aspartate aminotransferase: aspC; histidinol-phosphate aminotransferase: hisC; aspartate aminotransferase: patA.

C10-C20 isoprenoid biosynthesis, bacteria (module M00364, partly present)
1) Dimethylallyl diphosphate + Isopentenyl diphosphate <=> Geranyl diphosphate. Dimethylallyl diphosphate + Isopentenyl diphosphate <=> Diphosphate + Geranyl diphosphate (R01658, EC 2.5.1.1). Catalysed by geranylgeranyl diphosphate synthase, type I: idsA (BBB_1241).
2) Geranyl diphosphate + Isopentenyl diphosphate <=> trans,trans-Farnesyl diphosphate. Geranyl diphosphate + Isopentenyl diphosphate <=> Diphosphate + trans,trans-Farnesyl diphosphate (R02003, EC 2.5.1.10). Catalysed by geranylgeranyl diphosphate synthase, type I: idsA.
3) trans,trans-Farnesyl diphosphate + Isopentenyl diphosphate <=> Geranylgeranyl diphosphate. trans,trans-Farnesyl diphosphate + Isopentenyl diphosphate <=> Diphosphate + Geranylgeranyl diphosphate (R02061, EC 2.5.1.29). Catalysed by geranylgeranyl diphosphate synthase, type I: idsA.

Methionine degradation (module M00035, partly present)
1) L-Methionine <=> S-Adenosyl-L-methionine. Orthophosphate + Diphosphate + S-Adenosyl-L-methionine <=> ATP + L-Methionine + H2O (R00177, EC 2.5.1.6). Catalysed by S-adenosylmethionine synthetase: metK (BBB_0608).
2) S-Adenosyl-L-methionine <=> S-Adenosyl-L-homocysteine. S-Adenosyl-L-methionine + DNA cytosine <=> S-Adenosyl-L-homocysteine + 5-Methylcytosine in DNA (R04858, EC 2.1.1.37). Catalysed by DNA (cytosine-5)-methyltransferase 1: hgiDIM (BBB_0114).
3) S-Adenosyl-L-homocysteine <=> L-Homocysteine. Reaction R00192. No gene is listed for this step.
4) L-Serine + L-Homocysteine <=> L-Cystathionine. L-Serine + L-Homocysteine <=> L-Cystathionine + H2O (R01290, EC 4.2.1.22). Catalysed by cystathionine beta-synthase: cysB (BBB_1324).

Adenine ribonucleotide biosynthesis, IMP => ADP,ATP (module M00049, partly present)
1) IMP <=> N6-(1,2-Dicarboxyethyl)-AMP. GTP + IMP + L-Aspartate <=> GDP + Orthophosphate + N6-(1,2-Dicarboxyethyl)-AMP (R01135, EC 6.3.4.4). Catalysed by adenylosuccinate synthase: purA (BBB_0134).
2) N6-(1,2-Dicarboxyethyl)-AMP <=> AMP. N6-(1,2-Dicarboxyethyl)-AMP <=> Fumarate + AMP (R01083, EC 4.3.2.2). Catalysed by adenylosuccinate lyase: purB.
3) AMP <=> ADP. ATP + AMP <=> 2 ADP (R00127, EC 2.7.4.3). Catalysed by adenylate kinase: adk (BBB_1519).
4) ADP <=> ATP. Reaction R00331. No gene is listed for this step.

Guanine ribonucleotide biosynthesis, IMP => GDP,GTP (module M00050, partly present)
1) IMP <=> Xanthosine 5'-phosphate. IMP + NAD+ + H2O <=> Xanthosine 5'-phosphate + NADH + H+ (R01130, EC 1.1.1.205). Catalysed by IMP dehydrogenase: BBB_1001, guaB (BBB_1373).
2) Xanthosine 5'-phosphate <=> GMP. ATP + Xanthosine 5'-phosphate + Ammonia <=> AMP + Diphosphate + GMP (R01230, EC 6.3.5.2). Catalysed by GMP synthase (glutamine-hydrolysing): guaAA (BBB_0318), guaA (BBB_0770). Alternatively: ATP + Xanthosine 5'-phosphate + L-Glutamine + H2O <=> AMP + Diphosphate + GMP + L-Glutamate (R01231, EC 6.3.5.2). Catalysed by GMP synthase (glutamine-hydrolysing): guaAA, guaA.
3) GMP <=> GDP. Reaction R00332. No gene is listed for this step.
4) GDP <=> GTP. Reaction R00330. No gene is listed for this step.

Pyrimidine ribonucleotide biosynthesis, UMP => UDP/UTP,CDP/CTP (module M00052, partly present)
1) UMP <=> UDP. ATP + UMP <=> ADP + UDP (R00158, EC 2.7.4.22). Catalysed by uridylate kinase: pyrH (BBB_0993).
2) UDP <=> UTP. Reaction R00156. No gene is listed for this step.
3) UTP <=> CTP. ATP + UTP + Ammonia <=> ADP + Orthophosphate + CTP (R00571, EC 6.3.4.2). Catalysed by CTP synthase: pyrG (BBB_0815). Alternatively: ATP + UTP + L-Glutamine + H2O <=> ADP + Orthophosphate + CTP + L-Glutamate (R00573, EC 6.3.4.2). Catalysed by CTP synthase: pyrG.
4) CTP <=> CDP. Reaction R00570. No gene is listed for this step.

C1-unit interconversion, prokaryotes (module M00140, partly present)
1) Tetrahydrofolate <=> 5,10-Methylenetetrahydrofolate. Reaction R00945. No gene is listed for this step.
2) 5,10-Methylenetetrahydrofolate <=> 5,10-Methenyltetrahydrofolate. 5,10-Methylenetetrahydrofolate + NADP+ <=> 5,10-Methenyltetrahydrofolate + NADPH (R01220, EC 1.5.1.5). Catalysed by methylenetetrahydrofolate dehydrogenase (NADP+) / methenyltetrahydrofolate cyclohydrolase: folD (BBB_0737).
3) 5,10-Methenyltetrahydrofolate <=> 10-Formyltetrahydrofolate. 5,10-Methenyltetrahydrofolate + H2O <=> 10-Formyltetrahydrofolate + H+ (R01655, EC 3.5.4.9). Catalysed by methylenetetrahydrofolate dehydrogenase (NADP+) / methenyltetrahydrofolate cyclohydrolase: folD.
4) 10-Formyltetrahydrofolate <=> Tetrahydrofolate. Tetrahydrofolate + Formate + ATP <=> ADP + Orthophosphate + 10-Formyltetrahydrofolate (R00943, EC 6.3.4.3). Catalysed by formate--tetrahydrofolate ligase: fhs (BBB_0179).

Coenzyme A biosynthesis, pantothenate => CoA (module M00120, partly present)
1) Pantothenate <=> D-4'-Phosphopantothenate. ATP + Pantothenate <=> ADP + D-4'-Phosphopantothenate (R03018, EC 2.7.1.33). Catalysed by type III pantothenate kinase: coaX (BBB_1333).
2) D-4'-Phosphopantothenate <=> (R)-4'-Phosphopantothenoyl-L-cysteine. Reaction R04230 or R04231. No gene is listed for this step.
3) (R)-4'-Phosphopantothenoyl-L-cysteine <=> Pantetheine 4'-phosphate. Reaction R03269. No gene is listed for this step.
4) Pantetheine 4'-phosphate <=> Dephospho-CoA. ATP + Pantetheine 4'-phosphate <=> Diphosphate + Dephospho-CoA (R03035, EC 2.7.7.3). Catalysed by pantetheine-phosphate adenylyltransferase: coaD (BBB_0321).
5) Dephospho-CoA <=> CoA. ATP + Dephospho-CoA <=> ADP + CoA (R00130, EC 2.7.1.24). Catalysed by dephospho-CoA kinase: coaE (BBB_0739).

Isoleucine biosynthesis, pyruvate => 2-oxobutanoate (module M00535, partly present)
1) Pyruvate <=> (R)-2-Methylmalate. Reaction R07399. No gene is listed for this step.
2) (R)-2-Methylmalate <=> 2-Methylmaleate. (R)-2-Methylmalate <=> 2-Methylmaleate + H2O (R03896, EC 4.2.1.35). Catalysed by 3-isopropylmalate/(R)-2-methylmalate dehydratase large subunit: leuC; 3-isopropylmalate/(R)-2-methylmalate dehydratase small subunit: leuD.
3) 2-Methylmaleate <=> D-erythro-3-Methylmalate. 2-Methylmaleate + H2O <=> D-erythro-3-Methylmalate (R03898, EC 4.2.1.35). Catalysed by 3-isopropylmalate/(R)-2-methylmalate dehydratase large subunit: leuC; 3-isopropylmalate/(R)-2-methylmalate dehydratase small subunit: leuD.
4) D-erythro-3-Methylmalate <=> 2-Oxobutanoate. 2-Oxobutanoate + CO2 + NADH + H+ <=> D-erythro-3-Methylmalate + NAD+ (R00994, EC 1.1.1.85). Catalysed by 3-isopropylmalate dehydrogenase: leuB.

Ascorbate degradation, ascorbate => D-xylulose-5P (module M00550, partly present)
1) Ascorbate <=> L-Ascorbate 6-phosphate. Protein N(pi)-phospho-L-histidine + Ascorbate <=> Protein histidine + L-Ascorbate 6-phosphate (R07671, EC 2.7.1.194). Catalysed by ascorbate PTS system EIIA or EIIAB component: ulaC (BBB_0026); ascorbate PTS system EIIB component: ulaB (BBB_0027); ascorbate PTS system EIIC component: ulaA (BBB_0028).
2) L-Ascorbate 6-phosphate <=> 3-Dehydro-L-gulonate 6-phosphate. Reaction R07677. No gene is listed for this step.
3) 3-Dehydro-L-gulonate 6-phosphate <=> L-Xylulose 5-phosphate. Reaction R07125. No gene is listed for this step.
4) L-Xylulose 5-phosphate <=> L-Ribulose 5-phosphate. L-Ribulose 5-phosphate <=> L-Xylulose 5-phosphate (R03244, EC 5.1.3.22). Catalysed by L-ribulose-5-phosphate 3-epimerase: sgbU (BBB_0346).
5) L-Ribulose 5-phosphate <=> D-Xylulose 5-phosphate (R05850, EC 5.1.3.4). Catalysed by L-ribulose-5-phosphate 4-epimerase: araD (BBB_0347).

Trehalose biosynthesis, D-glucose-1P => trehalose (module M00565, partly present)
1) D-Glucose 1-phosphate <=> ADP-glucose. ATP + D-Glucose 1-phosphate <=> Diphosphate + ADP-glucose (R00948, EC 2.7.7.27). Catalysed by glucose-1-phosphate adenylyltransferase: glgC (BBB_0822).
2) ADP-glucose <=> Amylose. Reaction R02421. No gene is listed for this step.
3) Amylose <=> Starch (R02110, EC 2.4.1.18). Catalysed by 1,4-alpha-glucan branching enzyme: glgB (BBB_0731).
4) Starch <=> Maltodextrin. Starch + n H2O <=> (n+1) Maltodextrin (R11261, EC 3.2.1.68). Catalysed by isoamylase: glgX (BBB_0748), glgX (BBB_1546).
5) Maltodextrin <=> 1-alpha-D-[(1->4)-alpha-D-Glucosyl](n-1)-alpha-D-glucopyranoside. Reaction R01824. No gene is listed for this step.
6) 1-alpha-D-[(1->4)-alpha-D-Glucosyl](n-1)-alpha-D-glucopyranoside <=> alpha,alpha-Trehalose. Reaction R11256. No gene is listed for this step.

Cysteine biosynthesis, methionine => cysteine (module M00609, partly present)
1) L-Methionine <=> S-Adenosyl-L-methionine. Reaction R00177 (metK), as in step 1 of module M00035.
2) S-Adenosyl-L-methionine <=> S-Adenosyl-L-homocysteine. Reaction R10404. No gene is listed for this step.
3) S-Adenosyl-L-homocysteine <=> S-Ribosyl-L-homocysteine. S-Adenosyl-L-homocysteine + H2O <=> S-Ribosyl-L-homocysteine + Adenine (R00194, EC 3.2.2.9). Catalysed by adenosylhomocysteine nucleosidase: mtnN (BBB_1585).
4) S-Ribosyl-L-homocysteine <=> L-Homocysteine. S-Ribosyl-L-homocysteine <=> (S)-4,5-Dihydroxypentane-2,3-dione + L-Homocysteine (R01291, EC 4.4.1.21). Catalysed by S-ribosylhomocysteine lyase: luxS (BBB_1321).
